ARA (lmarmiesse/TIMViz): Reactions with no subsystem (part 3 of 15)
Organism: Arabidopsis thaliana
1384 reactions and 4815 genes.

229. RXN-12123 (RXN_12123), EC 2.4.1.173
   solasodine + UDP-D-glucose <=> H+ + UDP + solasodine 3-O-β-D-glucopyranoside  (cytosol)

230. RXN-12127 (RXN_12127), EC 2.4.1.173
   cholesterol + UDP-D-glucose <=> H+ + UDP + cholesteryl-β-D-glucoside  (cytosol)
   Genes: (UGT80B1) or (SGT [UGT80A2]) or (SGT [AT3G07020.1]) or (STP1 [AT1G11260.1]) or (STP12 [AT4G21480.1]) or (UGT80B1 [AT1G43620.3]) or (UGT80B1 [AT1G43620.2])

231. RXN-12128 (RXN_12128), EC 2.4.1.173
   UDP-D-glucose + sitosterol <=> H+ + UDP + 3-O-β-D-glucosyl-β-sitosterol  (cytosol)
   Genes: (UGT80B1) or (SGT [UGT80A2]) or (SGT [AT3G07020.1]) or (STP1 [AT1G11260.1]) or (STP12 [AT4G21480.1]) or (UGT80B1 [AT1G43620.3]) or (UGT80B1 [AT1G43620.2])

232. L-PIPECOLATE-OXIDASE-RXN (L_PIPECOLATE_OXIDASE_RXN), EC 1.5.3.7
   oxygen + L-pipecolate <=> hydrogen peroxide + H+ + (S)-2,3,4,5-tetrahydropiperidine-2-carboxylate  (cytosol)
   Genes: AT2G24580 [AT2G24580.1]

233. RXN-8173 (RXN_8173)
   (S)-2-amino-6-oxohexanoate <=> H+ + H2O + (S)-2,3,4,5-tetrahydropiperidine-2-carboxylate  (cytosol)

234. RXN-7945 (RXN_7945), EC 2.3.1.153
   3-hydroxy-3-phenylpropionyl-CoA + an anthocyanidin 3,5-di-O-β-D-glucoside <=> 2 H+ + CoA + an anthocyanidin 3-glucoside-5-(4-hydroxycinnamoyl)glucoside  (cytosol)
   Genes: (AT5MAT [AT3G29590.1]) or (AT5G39080 [AT5G39080.1]) or (AT5G39090 [AT5G39090.1]) or (PMAT1 [AT5G39050.1]) or (AACT1 [AT5G61160.1])

235. 3.6.3.8-RXN (_3_6_3_8_RXN)
   H2O [cytosol] + Ca2+ [cytosol] + ATP [cytosol] <=> H+ [cytosol] + ADP [cytosol] + Ca2+ [Golgi lumen] + pI [cytosol]
   Genes: (ACA9 [AT3G21180.1]) or (ACA11 [AT3G57330.1]) or (HMA1 [AT4G37270.1]) or (AT3G63380 [AT3G63380.1]) or (ACA7 [AT2G22950.1]) or (AT3G22910 [AT3G22910.1]) or (AT5G53010 [AT5G53010.1]) or (ACA8 [AT5G57110.1]) or (ECA1 [AT1G07810.1]) or (ACA8 [AT5G57110.2]) or (ACA1 [AT1G27770.2]) or (ACA4 [AT2G41560.1]) or (ECA4 [AT1G07670.1]) or (ACA10 [AT4G29900.1]) or (ACA2 [AT4G37640.1]) or (ACA1 [AT1G27770.1]) or (ECA3 [AT1G10130.1]) or (ECA2 [AT4G00900.1])

236. RXN0-1061 (RXN0_1061), EC 3.6.4.10
   H2O + ATP <=> H+ + ADP + pI  (cytosol)
   Genes: (AT3G09440 [AT3G09440.2]) or (BIP3 [AT1G09080.1]) or (APY2 [AT5G18280.2]) or (APY2 [AT5G18280.1]) or (AT5G66005 [AT5G66005.3]) or (ERD2 [AT1G56410.1]) or (HSC70-1 [AT5G02500.1]) or (APY1 [AT3G04080.1]) or (BIP2 [AT5G42020.2]) or (BIP2 [AT5G42020.1]) or (HSC70-1 [AT5G02500.2]) or (Hsp70b [AT1G16030.1]) or (AT3G09440 [AT3G09440.1]) or (BIP1 [AT5G28540.1]) or (Hsp70-2 [AT5G02490.1]) or (AT5G66005 [AT5G66005.2]) or (HSP70 [AT3G12580.1]) or (BIP3 [AT1G09080.2])

237. Aliphatic-amine oxidase (AMINEOXID_RXN), EC 1.4.3.21
   H2O + oxygen + Aliphatic-Amines <=> hydrogen peroxide + ammonia + H+ + Aldehydes  (cytosol)
   Genes: (AT3G43670 [AT3G43670.1]) or (AT1G31690 [AT1G31690.1]) or (ATMG00280.1) or (AT1G31670 [AT1G31670.1]) or (RBCS3B [rbcS3B]) or (RBCS3B [AT5G38410.1]) or (AT4G12280 [AT4G12280.1]) or (AO1 [ATAO1]) or (rbcL [ATCG00490.1]) or (AT1G31710 [AT1G31710.1]) or (CuAO1 [AT1G62810.1]) or (RBCS1A [rbcS1A]) or (AT4G12270 [AT4G12270.1]) or (RBCS1B [rbcS1B]) or (AT2G42490 [AT2G42490.1]) or (AT4G12290 [AT4G12290.1]) or (RBCS2B [rbcS2B]) or (RBCS3B [AT5G38410.2])

238. Amine oxidase (flavin-containing) (AMINE_OXIDASE_FLAVIN_CONTAINING_RXN), EC 1.4.3.4
   H2O + oxygen + Aliphatic-Amines <=> hydrogen peroxide + ammonia + Aldehydes  (cytosol)
   Genes: CKX4

239. ALCOHOL-DEHYDROG-GENERIC-RXN (ALCOHOL_DEHYDROG_GENERIC_RXN), EC 1.1.1.1
   NAD+ + Primary-Alcohols <=> H+ + NADH + Aldehydes  (cytosol)
   Genes: (AT5G42250 [AT5G42250.1]) or (AT1G51410 [AT1G51410.1]) or (AT1G09490 [AT1G09490.1]) or (SAG13 [AT2G29350.1]) or (AT1G64710 [AT1G64710.2]) or (AT1G22430 [AT1G22430.2]) or (DRL1 [TKPR1]) or (AT5G58490 [AT5G58490.1]) or (4CL3) or (AT4G22110 [AT4G22110.2]) or (AT1G66800 [AT1G66800.1]) or (AT5G24760 [AT5G24760.3]) or (AT1G32780 [AT1G32780.1]) or (4CL1 [AT1G51680.2]) or (4CL3 [AT1G65060.2]) or (AT1G09480 [AT1G09480.1]) or (TKPR2) or (ADH) or (4CL1) or (AT1G64710 [AT1G64710.1]) or (AT1G09490 [AT1G09490.2]) or (AT1G09510 [AT1G09510.1]) or (AT5G19440 [AT5G19440.1]) or (AT1G09500 [AT1G09500.1]) or (4CL5) or (AT1G22430 [AT1G22430.1]) or (4CL1 [AT1G51680.3]) or (HOT5 [AT5G43940.2]) or (HOT5 [AT5G43940.1]) or (TKPR2 [AT1G68540.2]) or (AT1G09500 [AT1G09500.3]) or (AT4G22110 [AT4G22110.1]) or (AT5G24760 [AT5G24760.1]) or (4CL2) or (AT1G22440 [AT1G22440.1]) or (AT1G09500 [AT1G09500.2]) or (AT5G24760 [AT5G24760.2]) or (AT1G25460 [AT1G25460.1])

240. PYRUVATE-DECARBOXYLASE-RXN (PYRUVATE_DECARBOXYLASE_RXN), EC 4.1.1.1
   H+ + 2-Oxo-carboxylates <=> Aldehydes + CO2  (cytosol)
   Genes: (AT5G01320 [AT5G01320.1]) or (PDC2 [AT5G54960.1]) or (PDC3 [AT5G01330.1]) or (AT4G33070 [AT4G33070.1])

241. RXN-9597 (RXN_9597), EC 1.4.3.21
   H2O + oxygen + Primary-Amines <=> ammonia + hydrogen peroxide + Aldehydes  (cytosol)
   Genes: (AT3G43670 [AT3G43670.1]) or (AT1G31690 [AT1G31690.1]) or (ATMG00280.1) or (AT1G31670 [AT1G31670.1]) or (RBCS3B [rbcS3B]) or (RBCS3B [AT5G38410.1]) or (AT4G12280 [AT4G12280.1]) or (AO1 [ATAO1]) or (rbcL [ATCG00490.1]) or (AT1G31710 [AT1G31710.1]) or (CuAO1 [AT1G62810.1]) or (RBCS1A [rbcS1A]) or (AT4G12270 [AT4G12270.1]) or (RBCS1B [rbcS1B]) or (AT2G42490 [AT2G42490.1]) or (AT4G12290 [AT4G12290.1]) or (RBCS2B [rbcS2B]) or (RBCS3B [AT5G38410.2])

242. ALCOHOL-DEHYDROGENASE-NADPORNOP+-RXN (ALCOHOL_DEHYDROGENASE_NADPORNOP+_RXN), EC 1.1.1.2
   Alcohols + NADP+ <=> H+ + NADPH + Aldehydes  (cytosol)
   Genes: (AKR4C8 [AT2G37760.4]) or (AKR4C8 [AT2G37760.5]) or (AKR4C8 [AT2G37760.3])

243. 1.8.98.2-RXN (_1_8_98_2_RXN)
   Protein-Dithiols + ATP + peroxiredoxin-(S-hydroxy-S-oxocysteine) <=> H+ + ADP + pI + peroxiredoxin-(S-hydroxycysteine) + Protein-Disulfides  (cytosol)
   Genes: (SRX [AT1G31170.3]) or (SRX [AT1G31170.1]) or (SRX [AT1G31170.2]) or (SRX [AT1G31170.4])

244. β-D-galactose reductase (RXN_12078), EC 1.1.1.21
   D-galactitol + NADP+ <=> H+ + β-D-galactose + NADPH  (cytosol)
   Genes: (AKR4C8 [AT2G37760.4]) or (ChlAKR [AKR4C9]) or (AKR4C8 [AT2G37760.5]) or (AT5G01670 [AT5G01670.2]) or (AT5G01670 [AT5G01670.1]) or (AKR4C8) or (AKR4C8 [AT2G37760.3]) or (ChlAKR [AT2G37770.1]) or (AKR4C8 [AT2G37760.1])

245. 3.2.1.145-RXN (_3_2_1_145_RXN)
   H2O + Oligosaccharide-With-Galactoses <=> β-D-galactose + Oligosaccharide-With-Galactoses  (cytosol)
   Genes: (BGAL4 [AT5G56870.1]) or (AT2G16730 [AT2G16730.1]) or (BGAL7 [AT5G20710.1]) or (BGAL16 [AT1G77410.1]) or (BGAL12 [AT4G26140.1]) or (BGAL9 [AT2G32810.2]) or (BGAL1 [AT3G13750.1]) or (AT5G67540 [AT5G67540.2]) or (AT3G49880 [AT3G49880.1]) or (BGAL2 [AT3G52840.1]) or (BGAL5 [AT1G45130.1]) or (MUM2 [AT5G63800.1]) or (BGAL9 [AT2G32810.1]) or (BGAL8 [AT2G28470.1]) or (BGAL3 [AT4G36360.1]) or (BGAL3 [AT4G36360.2]) or (BGAL12 [AT4G26140.2]) or (AT5G67540 [AT5G67540.1]) or (BGAL10 [AT5G63810.1]) or (BGAL11 [AT4G35010.1]) or (BGAL15 [AT1G31740.1]) or (BGAL8 [AT2G28470.2])

246. xyloglucan XLXG oligosaccharide β-galactosidase (RXN_12399), EC 3.2.1.23
   H2O + XLXG xyloglucan oligosaccharide <=> β-D-galactose + XXXG xyloglucan oligosaccharide  (cytosol)
   Genes: (BGAL4 [AT5G56870.1]) or (BGAL14 [AT4G38590.1]) or (AT2G16730 [AT2G16730.1]) or (AT3G54440 [AT3G54440.3]) or (BGAL7 [AT5G20710.1]) or (AT2G04060 [AT2G04060.1]) or (BGAL17 [AT1G72990.2]) or (MUM2 [AT5G63800.1]) or (BGAL9 [AT2G32810.1]) or (BGAL8 [AT2G28470.1]) or (SFR2 [AT3G06510.1]) or (BGAL10 [AT5G63810.1]) or (AT3G54440 [AT3G54440.2]) or (BGAL17 [AT1G72990.1]) or (BGAL15 [AT1G31740.1]) or (SFR2 [AT3G06510.2]) or (BGAL16 [AT1G77410.1]) or (AT3G54440 [AT3G54440.1]) or (BGAL12 [AT4G26140.1]) or (BGAL9 [AT2G32810.2]) or (BGAL1 [AT3G13750.1]) or (BGAL2 [AT3G52840.1]) or (BGAL5 [AT1G45130.1]) or (BGAL14 [AT4G38590.2]) or (BGAL3 [AT4G36360.1]) or (BGAL3 [AT4G36360.2]) or (BGAL12 [AT4G26140.2]) or (BGAL11 [AT4G35010.1]) or (BGAL8 [AT2G28470.2])

247. xyloglucan XXLG oligosaccharide β-galactosidase (RXN_12398), EC 3.2.1.23
   H2O + XXLG xyloglucan oligosaccharide <=> β-D-galactose + XXXG xyloglucan oligosaccharide  (cytosol)
   Genes: (BGAL4 [AT5G56870.1]) or (BGAL14 [AT4G38590.1]) or (AT2G16730 [AT2G16730.1]) or (AT3G54440 [AT3G54440.3]) or (BGAL7 [AT5G20710.1]) or (AT2G04060 [AT2G04060.1]) or (BGAL17 [AT1G72990.2]) or (MUM2 [AT5G63800.1]) or (BGAL9 [AT2G32810.1]) or (BGAL8 [AT2G28470.1]) or (SFR2 [AT3G06510.1]) or (BGAL10 [AT5G63810.1]) or (AT3G54440 [AT3G54440.2]) or (BGAL17 [AT1G72990.1]) or (BGAL15 [AT1G31740.1]) or (SFR2 [AT3G06510.2]) or (BGAL16 [AT1G77410.1]) or (AT3G54440 [AT3G54440.1]) or (BGAL12 [AT4G26140.1]) or (BGAL9 [AT2G32810.2]) or (BGAL1 [AT3G13750.1]) or (BGAL2 [AT3G52840.1]) or (BGAL5 [AT1G45130.1]) or (BGAL14 [AT4G38590.2]) or (BGAL3 [AT4G36360.1]) or (BGAL3 [AT4G36360.2]) or (BGAL12 [AT4G26140.2]) or (BGAL11 [AT4G35010.1]) or (BGAL8 [AT2G28470.2])

248. xyloglucan XLLG oligosaccharide β-galactosidase (RXN_12400), EC 3.2.1.23
   2 H2O + XLLG xyloglucan oligosaccharide <=> 2 β-D-galactose + XXXG xyloglucan oligosaccharide  (cytosol)
   Genes: (BGAL4 [AT5G56870.1]) or (BGAL14 [AT4G38590.1]) or (AT2G16730 [AT2G16730.1]) or (AT3G54440 [AT3G54440.3]) or (BGAL7 [AT5G20710.1]) or (AT2G04060 [AT2G04060.1]) or (BGAL17 [AT1G72990.2]) or (MUM2 [AT5G63800.1]) or (BGAL9 [AT2G32810.1]) or (BGAL8 [AT2G28470.1]) or (SFR2 [AT3G06510.1]) or (BGAL10 [AT5G63810.1]) or (AT3G54440 [AT3G54440.2]) or (BGAL17 [AT1G72990.1]) or (BGAL15 [AT1G31740.1]) or (SFR2 [AT3G06510.2]) or (BGAL16 [AT1G77410.1]) or (AT3G54440 [AT3G54440.1]) or (BGAL12 [AT4G26140.1]) or (BGAL9 [AT2G32810.2]) or (BGAL1 [AT3G13750.1]) or (BGAL2 [AT3G52840.1]) or (BGAL5 [AT1G45130.1]) or (BGAL14 [AT4G38590.2]) or (BGAL3 [AT4G36360.1]) or (BGAL3 [AT4G36360.2]) or (BGAL12 [AT4G26140.2]) or (BGAL11 [AT4G35010.1]) or (BGAL8 [AT2G28470.2])

249. 3.2.1.23-RXN (_3_2_1_23_RXN)
   H2O + Beta-D-Galactosides <=> β-D-galactose + Non-Galactosylated-Galactose-Acceptors  (cytosol)
   Genes: (BGAL4 [AT5G56870.1]) or (BGAL14 [AT4G38590.1]) or (AT2G16730 [AT2G16730.1]) or (AT3G54440 [AT3G54440.3]) or (BGAL7 [AT5G20710.1]) or (AT2G04060 [AT2G04060.1]) or (BGAL17 [AT1G72990.2]) or (MUM2 [AT5G63800.1]) or (BGAL9 [AT2G32810.1]) or (BGAL8 [AT2G28470.1]) or (SFR2 [AT3G06510.1]) or (BGAL10 [AT5G63810.1]) or (AT3G54440 [AT3G54440.2]) or (BGAL17 [AT1G72990.1]) or (BGAL15 [AT1G31740.1]) or (SFR2 [AT3G06510.2]) or (BGAL16 [AT1G77410.1]) or (AT3G54440 [AT3G54440.1]) or (BGAL12 [AT4G26140.1]) or (BGAL9 [AT2G32810.2]) or (BGAL1 [AT3G13750.1]) or (BGAL2 [AT3G52840.1]) or (BGAL5 [AT1G45130.1]) or (BGAL14 [AT4G38590.2]) or (BGAL3 [AT4G36360.1]) or (BGAL3 [AT4G36360.2]) or (BGAL12 [AT4G26140.2]) or (BGAL11 [AT4G35010.1]) or (BGAL8 [AT2G28470.2])

250. RXN-12086 (RXN_12086), EC 3.1.1.3
   tributyrin + H2O <=> H+ + 1,2-dibutyrin + n-butanoate  (cytosol)
   Genes: (GLIP7 [AT5G15720.1]) or (AT2G04570 [AT2G04570.1]) or (AT1G33811 [AT1G33811.1]) or (AT4G26790 [AT4G26790.1]) or (AT1G75920 [AT1G75920.1]) or (AT2G04020 [AT2G04020.1]) or (AT1G10740 [AT1G10740.1]) or (AT5G18640 [AT5G18640.1]) or (AT1G75920 [AT1G75920.4]) or (SDP1-LIKE [AT3G57140.2]) or (DGL [AT1G05800.1]) or (AT2G31540 [AT2G31540.1]) or (AT2G23540 [AT2G23540.1]) or (AT2G40250 [AT2G40250.1]) or (AT1G59030 [AT1G59030.1]) or (AT1G20132 [AT1G20132.1]) or (AT5G18430 [AT5G18430.1]) or (TLL1 [AT1G45201.1]) or (LTL1 [AT3G04290.1]) or (AT1G73610 [AT1G73610.1]) or (AT2G42990 [AT2G42990.1]) or (AT1G71691 [AT1G71691.1]) or (AT5G63170 [AT5G63170.1]) or (AT1G75880 [AT1G75880.2]) or (LIP1 [AT2G15230.1]) or (AT1G74460 [AT1G74460.1]) or (AT5G18630 [AT5G18630.1]) or (AT3G43570 [AT3G43570.1]) or (RXW8 [AT1G58520.3]) or (AT2G24560 [AT2G24560.1]) or (AT2G30550 [AT2G30550.2]) or (AT5G45950 [AT5G45950.1]) or (AT3G43550 [AT3G43550.1]) or (AT2G31690 [AT2G31690.1]) or (AT3G16370 [AT3G16370.1]) or (PLA-I{gamma}1 [AT1G06800.1]) or (EXL4 [AT1G75910.1]) or (AT5G03810 [AT5G03810.1]) or (AT3G53100 [AT3G53100.1]) or (AT2G19010 [AT2G19010.1]) or (AT1G75880 [AT1G75880.1]) or (TLL1 [AT1G45201.2]) or (AT1G75890 [AT1G75890.1]) or (AT5G18630 [AT5G18630.2]) or (AT2G03980 [AT2G03980.1]) or (AT1G75900 [AT1G75900.1]) or (AT1G29670 [AT1G29670.1]) or (PLA-I{beta]2 [AT4G16820.1]) or (AT1G10740 [AT1G10740.2]) or (AT1G75890 [AT1G75890.2]) or (AT1G59406 [AT1G59406.1]) or (AT1G06990 [AT1G06990.1]) or (AT3G14360 [AT3G14360.1]) or (RXW8 [AT1G58520.2]) or (AT3G14820 [AT3G14820.1]) or (AT1G56630 [AT1G56630.1]) or (AT4G10950 [AT4G10950.1]) or (AT1G58725 [AT1G58725.1]) or (AT1G18460 [AT1G18460.1]) or (AT1G54020 [AT1G54020.2]) or (AT4G26790 [AT4G26790.2]) or (GLIP4 [AT3G14225.1]) or (AT4G18970 [AT4G18970.1]) or (AT1G23500 [AT1G23500.1]) or (EXL6 [AT1G75930.1]) or (AT5G55050 [AT5G55050.1]) or (AT1G10740 [AT1G10740.3]) or (AT1G29660 [AT1G29660.1]) or (AT5G67050 [AT5G67050.1]) or (AT5G45670 [AT5G45670.1]) or (AT5G03820 [AT5G03820.1]) or (AT5G22810 [AT5G22810.1]) or (AT5G33370 [AT5G33370.1]) or (AT5G45960 [AT5G45960.1]) or (AT1G75920 [AT1G75920.2]) or (SDP1-LIKE [AT3G57140.1]) or (AT2G30310 [AT2G30310.1]) or (GLIP5 [AT1G53920.1]) or (AT2G31550 [AT2G31550.1]) or (SDP1 [AT5G04040.1]) or (AT2G19050 [AT2G19050.1]) or (AT1G10740 [AT1G10740.4]) or (AT5G18630 [AT5G18630.3]) or (AT5G33370 [AT5G33370.2]) or (AT3G14220 [AT3G14220.1]) or (CDEF1 [AT4G30140.1]) or (AT4G28780 [AT4G28780.1]) or (AT1G71250 [AT1G71250.1]) or (AT5G41890 [AT5G41890.1]) or (AT1G20130 [AT1G20130.2]) or (AT5G08460 [AT5G08460.1]) or (AT1G20135 [AT1G20135.1]) or (AT4G16230 [AT4G16230.1]) or (AT1G75920 [AT1G75920.3]) or (AT1G71691 [AT1G71691.2]) or (MPL1 [AT5G14180.1]) or (AT3G50400 [AT3G50400.1]) or (AT4G18970 [AT4G18970.2]) or (RXF26 [AT1G58430.1]) or (AT1G20130 [AT1G20130.1]) or (GLIP6 [AT1G71120.1]) or (AT2G19060 [AT2G19060.1]) or (AT2G30220 [AT2G30220.1]) or (AT5G37690 [AT5G37690.1]) or (AT1G23330 [AT1G23330.1]) or (AT5G42170 [AT5G42170.1]) or (AT5G42930 [AT5G42930.1]) or (AT1G51440 [AT1G51440.1]) or (AT1G20120 [AT1G20120.1])

251. RXN-12085 (RXN_12085)
   cortisol + NADP+ <=> H+ + NADPH + cortisone  (cytosol)
   Genes: HSD1 [AT5G50600.1]

252. GLUCONOKIN-RXN (GLUCONOKIN_RXN), EC 2.7.1.12
   ATP + D-gluconate <=> H+ + ADP + 6-phospho D-gluconate  (cytosol)
   Genes: (AT2G16790 [AT2G16790.2]) or (AT2G16790 [AT2G16790.1])

253. RXN0-5185 (RXN0_5185)
   H2O + 6-phospho D-gluconate <=> pI + D-gluconate  (cytosol)
   Genes: (PAP26) or (PAP12)

254. RXN-13565 (RXN_13565)
   NADPH + 2 oxygen + 2 Nω-hydroxy-L-arginine <=> H+ + 2 nitric oxide + 2 H2O + 2 L-citrulline + NADP+  (cytosol)
   Genes: (NOA1 [AT3G47450.2]) or (NOA1 [AT3G47450.1]) or (AT4G10620 [AT4G10620.1]) or (BPG2 [AT3G57180.1])

255. RXN-7933 (RXN_7933), EC 3.5.1.16
   H2O + N-acetyl-L-citrulline <=> acetate + L-citrulline  (cytosol)
   Genes: (AT4G17830 [AT4G17830.2]) or (AT4G17830 [AT4G17830.1])

256. SULFOCYS-RXN (SULFOCYS_RXN), EC 2.5.1.47
   O-acetyl-L-serine + thiosulfate <=> H+ + acetate + S-sulfo-L-cysteine  (cytosol)
   Genes: (DES1 [AT5G28030.1]) or (AT1G55880 [AT1G55880.1]) or (OASA1 [oasA1]) or (CYSD2 [AT5G28020.6]) or (OASA1 [AT4G14880.2]) or (CS26 [AT3G03630.1]) or (OASC [AT3G59760.3]) or (OASB [AT2G43750.2]) or (CYSD1 [AT3G04940.1]) or (OASC [AT3G59760.2]) or (DES1 [AT5G28030.2]) or (CYSD2 [AT5G28020.5]) or (CYSD2 [AT5G28020.3]) or (OASC [oasC]) or (OASA1 [AT4G14880.4]) or (OASA1 [AT4G14880.3]) or (CYSD2 [AT5G28020.1]) or (CYSD2 [AT5G28020.4]) or (OASB [oasB]) or (OASA2 [AT3G22460.1]) or (AT1G55880 [AT1G55880.2]) or (CYSD2 [AT5G28020.2])

257. RXN-8092 (RXN_8092), EC 1.2.3.1
   H2O + oxygen + acetaldehyde <=> hydrogen peroxide + H+ + acetate  (cytosol)
   Genes: (XDH2 [AT4G34900.1]) or (AO1 [AT5G20960.2]) or (AO4 [AAO4]) or (AO1) or (AT1G02590 [AT1G02590.1]) or (AAO3) or (AAO2 [AT3G43600.1]) or (AAO3 [AT2G27150.2]) or (XDH1 [AT4G34890.1])

258. 2.5.1.51-RXN (_2_5_1_51_RXN)
   O-acetyl-L-serine + pyrazole <=> H+ + acetate + 3-(pyrazol-1-yl)-L-alanine  (cytosol)
   Genes: (DES1 [AT5G28030.1]) or (DES1 [AT5G28030.2]) or (CYSD2 [AT5G28020.3]) or (CYSD2 [AT5G28020.6]) or (CYSD2 [AT5G28020.1]) or (CYSD2 [AT5G28020.4]) or (CYSD2 [AT5G28020.2]) or (CYSD1 [AT3G04940.1])

259. 3.1.1.69-RXN (_3_1_1_69_RXN), EC 3.5.1.89
   H2O + a 6-(N-acetyl-D-glucosaminyl)-1-phosphatidyl-1D-myo-inositol <=> H+ + acetate + 6-(α-D-glucosaminyl)-1-phosphatidyl-1D-myo-inositol  (cytosol)
   Genes: (AT2G27340 [AT2G27340.2]) or (AT3G58130 [AT3G58130.1]) or (AT2G27340 [AT2G27340.1]) or (AT2G27340 [AT2G27340.3]) or (AT3G58130 [AT3G58130.2]) or (AT2G27340 [AT2G27340.4])

260. RXN-13564 (RXN_13564)
   2 H+ + 2 NADPH + 2 oxygen + 2 L-arginine <=> 2 H2O + 2 Nω-hydroxy-L-arginine + 2 NADP+  (cytosol)
   Genes: (NOA1 [AT3G47450.2]) or (NOA1 [AT3G47450.1]) or (AT4G10620 [AT4G10620.1]) or (BPG2 [AT3G57180.1])

261. cis,cis-delta11,23-3-oxo-C42:2-[acyl-carrier protein] reductase (RXN1G_637), EC 1.1.1.100
   a cis,cis-delta 11,23-3-hydroxy C42:2-[acyl-carrier-protein] + NADP+ <=> H+ + a cis,cis-delta11,23-3-oxo-C42:2-[acp] + NADPH  (cytosol)
   Genes: (AT1G54870 [AT1G54870.1]) or (AT1G10310 [AT1G10310.1]) or (AT3G46170 [AT3G46170.1]) or (AT1G24360 [AT1G24360.1]) or (AT3G05260 [AT3G05260.1]) or (AT3G55290 [AT3G55290.1]) or (AT3G55290 [AT3G55290.2]) or (AT3G55310 [AT3G55310.1])

262. 3.1.4.37-RXN (_3_1_4_37_RXN)
   H2O + Cyclic-2-3-Ribonucleoside-Monophosphates <=> H+ + 2-Prime-Ribonucleoside-Monophosphates  (cytosol)
   Genes: RNL [AT1G07910.1]

263. AMIDASE-RXN (AMIDASE_RXN), EC 3.5.1.4
   H2O + Monocarboxylic-Acid-Amides <=> H+ + ammonia + Monocarboxylates  (cytosol)
   Genes: AMI1 [AT1G08980.1]

264. HEME-OXYGENASE-DECYCLIZING-RXN (HEME_OXYGENASE_DECYCLIZING_RXN), EC 1.14.99.3
   2 H+ + 3 oxygen + 3 A(H2) + protoheme IX <=> 3 H2O + 3 an oxidized electron carrier + carbon monoxide + biliverdin-IX-α + Fe2+  (cytosol)
   Genes: HO4 [AT1G58300] or TED4 [AT2G26670] or HO3 [AT1G69720]

265. RXN-12124 (RXN_12124), EC 1.3.99.5
   an oxidized electron carrier + 5α-androstane-3,17-dione <=> A(H2) + androst-4-en-3,17-dione  (cytosol)
   Genes: VEP1

266. androstenedione 19-hydroxylase (RXN66_344), EC 1.14.14.1
   oxygen + androst-4-en-3,17-dione + Reduced-Flavoproteins <=> H2O + Oxidized-Flavoproteins + 19-hydroxyandrostenedione  (cytosol)
   Genes: (CYP82G1) or (CYP82G1 [AT3G25180.2]) or (CYP714A2 [AT5G24900.1]) or (CYP82C2 [AT4G31970.1]) or (CYP82F1 [AT2G25160.1]) or (CYP82C3 [AT4G31950.1]) or (CYP82C4 [AT4G31940.1]) or (CYP714A1 [AT5G24910.1])

267. 19-hydroxyandrostendione 19-dehydrogenase (RXN66_345), EC 1.14.14.1
   oxygen + Reduced-Flavoproteins + 19-hydroxyandrostenedione <=> Oxidized-Flavoproteins + 2 H2O + 19-oxoandrostenedione  (cytosol)
   Genes: (CYP82G1) or (CYP82G1 [AT3G25180.2]) or (CYP714A2 [AT5G24900.1]) or (CYP82C2 [AT4G31970.1]) or (CYP82F1 [AT2G25160.1]) or (CYP82C3 [AT4G31950.1]) or (CYP82C4 [AT4G31940.1]) or (CYP714A1 [AT5G24910.1])

268. melatonin 6-hydroxylase (RXN_11056), EC 1.14.14.1
   oxygen + Reduced-Flavoproteins + melatonin <=> Oxidized-Flavoproteins + H2O + 6-hydroxymelatonin  (cytosol)
   Genes: (CYP82G1) or (CYP82G1 [AT3G25180.2]) or (CYP714A2 [AT5G24900.1]) or (CYP82C2 [AT4G31970.1]) or (CYP82F1 [AT2G25160.1]) or (CYP82C3 [AT4G31950.1]) or (CYP82C4 [AT4G31940.1]) or (CYP714A1 [AT5G24910.1])

269. RXN-8630 (RXN_8630), EC 1.14.14.1
   oxygen + acetone + Reduced-Flavoproteins <=> H2O + Oxidized-Flavoproteins + acetol  (cytosol)
   Genes: (CYP82G1) or (CYP82G1 [AT3G25180.2]) or (CYP714A2 [AT5G24900.1]) or (CYP82C2 [AT4G31970.1]) or (CYP82F1 [AT2G25160.1]) or (CYP82C3 [AT4G31950.1]) or (CYP82C4 [AT4G31940.1]) or (CYP714A1 [AT5G24910.1])

270. RXN0-5213 (RXN0_5213)
   H+ + methylglyoxal + NADH <=> acetol + NAD+  (cytosol)
   Genes: AT1G06690 [AT1G06690.1]

271. Formaldehyde dehydrogenase (glutathione) (_1_2_1_1_RXN), EC 1.2.1.1
   NAD+ + formaldehyde + glutathione <=> H+ + NADH + S-formylglutathione  (cytosol)
   Genes: HOT5 [AT5G43940.2]

272. RXN-7002 (RXN_7002)
   H+ + dihydrolipoate + ribose-1-arsenate <=> (R)-lipoate + arsenite + D-ribose  (cytosol)
   Genes: (CDC25 [AT5G03455.1]) or (HPR [AT1G68010.2]) or (HPR [AT1G68010.1])

273. RXN0-5305 (RXN0_5305)
   β-D-ribofuranose <=> D-ribose  (cytosol)

274. RIBOKIN-RXN (RIBOKIN_RXN), EC 2.7.1.15
   D-ribose + ATP <=> H+ + ADP + D-ribose 5-phosphate  (cytosol)
   Genes: (AT1G17160 [AT1G17160.2]) or (AT1G17160 [AT1G17160.1])

275. RXN-7911 (RXN_7911), EC 1.3.1.34
   a trans-2-enoyl-CoA + NADP+ <=> H+ + NADPH + a trans-2,trans-4-dienoyl-CoA  (cytosol)
   Genes: (AT2G07640 [AT2G07640.1]) or (SDRB [AT3G12800.1])

276. UDP-N-acetyl-D-glucosamine:N-acetylmuramoyl-L-alanyl-D-glutamyl-meso-2,6-diaminopimelyl-D-alanyl-D-alanine-diphosphoundecaprenol 4-β-N-acetylglucosaminlytransferase (NACGLCTRANS_RXN), EC 2.4.1.227
   N-acetylmuramoyl-L-alanyl-D-glutamyl-meso-2,6-diaminopimelyl-D-alanyl-D-alanine-diphosphoundecaprenol + UDP-N-acetyl-α-D-glucosamine <=> H+ + UDP + N-acetylmuramoyl-L-alanyl-D-glutamyl-meso-2,6-diaminopimelyl-D-alanyl-D-alanine-diphosphoundecaprenyl-N-acetylglucosamine  (cytosol)
   Genes: AT1G73740 [AT1G73740.1]

277. ARYL-ALCOHOL-DEHYDROGENASE-NADP+-RXN (ARYL_ALCOHOL_DEHYDROGENASE_NADP+_RXN), EC 1.1.1.91
   Aryl-Alcohol + NADP+ <=> H+ + NADPH + Aromatic aldehyde  (cytosol)
   Genes: ELI3-2 [AT4G37990.1]

278. ARYL-ALDEHYDE-OXIDASE-RXN (ARYL_ALDEHYDE_OXIDASE_RXN), EC 1.2.3.9
   H2O + oxygen + Aromatic aldehyde <=> hydrogen peroxide + Aromatic-Acid  (cytosol)
   Genes: (AO1 [AT5G20960.2]) or (AO4 [AAO4]) or (AO1) or (AT1G02590 [AT1G02590.1]) or (AAO3) or (AAO2 [AT3G43600.1]) or (AAO3 [AT2G27150.2])

279. RXN-13398 (RXN_13398), EC 1.14.13.122
   2 H+ + chlorophyllide a + 2 NADPH + 2 oxygen <=> 3 H2O + chlorophyllide b + 2 NADP+  (cytosol)
   Genes: (CH1 [AT1G44446.3]) or (NOL [AT5G04900.1]) or (CAO) or (CH1 [AT1G44446.2])

280. RXN-7673 (RXN_7673)
   H+ + chlorophyllide b + all-trans-geranyl-geranyl diphosphate <=> geranylgeranyl-chlorophyll b + diphosphate  (cytosol)
   Genes: G4

281. 1.3.3.9-RXN (_1_3_3_9_RXN)
   H+ + loganin + oxygen + NADPH <=> 2 H2O + secologanin + NADP+  (cytosol)
   Genes: (CYP709B1 [AT2G46960.2]) or (CYP72A10 [AT3G14640.1]) or (CYP709B2 [AT2G46950.1]) or (CYP72A13 [AT3G14660.1]) or (CYP72A11 [AT3G14650.1]) or (CYP72A14 [AT3G14680.1]) or (CYP721A1 [AT1G75130.1]) or (CYP72C1 [AT1G17060.1]) or (BAS1 [CYP734A1]) or (CYP72A15 [AT3G14690.1]) or (CYP709B3 [AT4G27710.1]) or (CYP709B1 [AT2G46960.1]) or (CYP72A7 [AT3G14610.1]) or (CYP72A9 [AT3G14630.1]) or (CYP72A8 [AT3G14620.1])

282. RXN-11846 (RXN_11846), EC 1.14.13.89
   H+ + oxygen + NADPH + Isoflavones <=> H2O + 2-Hydroxyisoflavones + NADP+  (cytosol)
   Genes: (CYP81H1 [AT4G37310.1]) or (CYP81D8 [AT4G37370.1]) or (CYP81D3 [AT4G37340.1]) or (AT1G66540 [AT1G66540.2]) or (AT1G66540 [AT1G66540.1]) or (CYP89A2 [AT1G64900.1]) or (CYP81D2 [AT4G37360.1]) or (CYP81D7 [AT2G23190.1]) or (CYP89A6 [AT1G64940.1]) or (CYP81D11 [AT3G28740.1]) or (CYP89A7 [AT1G64930.1]) or (CYP81D6 [AT2G23220.1]) or (CYP81D4 [AT4G37330.1]) or (CYP81D5 [AT4G37320.1])

283. cis,cis-delta15,33-3-oxo-C52:2-[acyl-carrier protein] reductase (RXN1G_1247), EC 1.1.1.100
   a cis,cis-delta 15,33-3-hydroxy-C52:2-[acyl-carrier-protein] + NADP+ <=> H+ + NADPH + a cis,cis-delta15,33-3-oxo-C52:2-[acp]  (cytosol)
   Genes: (AT1G54870 [AT1G54870.1]) or (AT1G10310 [AT1G10310.1]) or (AT3G46170 [AT3G46170.1]) or (AT1G24360 [AT1G24360.1]) or (AT3G05260 [AT3G05260.1]) or (AT3G55290 [AT3G55290.1]) or (AT3G55290 [AT3G55290.2]) or (AT3G55310 [AT3G55310.1])

284. RXN-11135 (RXN_11135), EC 3.6.4.12
   H2O + ATP <=> H+ + ADP + pI  (cytosol)
   Genes: (AT2G01440 [AT2G01440.1]) or (RECQL2 [AT1G31360.2]) or (PIE1 [AT3G12810.1]) or (AT4G05540 [AT4G05540.1]) or (RAD5 [AT5G22750.1]) or (ATRX [AT1G08600.2]) or (AT5G66005 [AT5G66005.3]) or (ATRX [AT1G08600.1]) or (EDA16 [AT1G61140.1]) or (AT3G02060 [AT3G02060.1]) or (SYD [AT2G28290.3]) or (INO80 [AT3G57300.2]) or (RECQI1 [AT3G05740.1]) or (RECQ4B [AT1G60930.1]) or (UVH6 [AT1G03190.2]) or (LBA1 [AT5G47010.1]) or (AT5G66005 [AT5G66005.2]) or (PKL [AT2G25170.1]) or (ATRX [AT1G08600.3]) or (XPB1 [AT5G41370.1]) or (CHR34 [AT2G21450.1]) or (emb2411 [AT1G08840.1]) or (CHR24 [AT5G63950.1]) or (ATRX [AT1G08600.4]) or (SYD [AT2G28290.1]) or (RECQ4A [AT1G10930.1]) or (PKR2 [AT4G31900.2]) or (PAP12) or (AT1G50410 [AT1G50410.1]) or (DRD1 [AT2G16390.1]) or (APY1 [AT3G04080.1]) or (CHR18 [AT1G48310.1]) or (RECQL2 [AT1G31360.1]) or (RAD54 [AT3G19210.2]) or (AT1G79950 [AT1G79950.1]) or (RCK [AT3G27730.1]) or (RECQSIM [AT5G27680.1]) or (BRM [AT2G46020.1]) or (AT4G32700 [AT4G32700.2]) or (WRNEXO [AT4G13870.1]) or (RGD3 [AT3G54280.1]) or (ATCHR12 [AT3G06010.1]) or (BRM [AT2G46020.2]) or (CHR17 [AT5G18620.1]) or (SDE3 [AT1G05460.1]) or (AT1G02670 [AT1G02670.1]) or (INO80 [AT3G57300.1]) or (RecQl3 [AT4G35740.2]) or (AT1G16800 [AT1G16800.1]) or (APY2 [AT5G18280.2]) or (AT1G05120 [AT1G05120.1]) or (CHR40 [AT3G24340.1]) or (AT5G43530 [AT5G43530.1]) or (RGD3 [AT3G54280.2]) or (WRNEXO [AT4G13870.2]) or (ASG3 [AT2G44980.1]) or (AT5G67630 [AT5G67630.1]) or (AT3G02060 [AT3G02060.2]) or (CHR11 [AT3G06400.1]) or (AT3G16600 [AT3G16600.1]) or (CHR5 [AT2G13370.1]) or (chr31 [AT1G05490.1]) or (PKR2 [AT4G31900.1]) or (AT3G49830 [AT3G49830.1]) or (SYD [AT2G28290.2]) or (KU70 [AT1G16970.1]) or (CHR11 [AT3G06400.3]) or (AT1G11100 [AT1G11100.2]) or (CHR1 [AT5G66750.1]) or (AT3G20010 [AT3G20010.1]) or (CHR23 [AT5G19310.1]) or (AT1G11100 [AT1G11100.1]) or (CHR8 [AT2G18760.1]) or (RecQl3 [AT4G35740.1]) or (ASG3 [AT2G44980.2]) or (APY2 [AT5G18280.1]) or (AT1G27880 [AT1G27880.1]) or (UVH6 [AT1G03190.1]) or (CHR4 [AT5G44800.1]) or (RIN1 [AT5G22330.1]) or (RAD54 [AT3G19210.1]) or (AT2G03270 [AT2G03270.1]) or (emb2411 [AT1G08840.2]) or (SRS2 [AT4G25120.1]) or (KU80 [AT1G48050.1]) or (CHR11 [AT3G06400.2]) or (AT5G35970 [AT5G35970.1]) or (ETL1 [AT2G02090.1]) or (XPB2 [AT5G41360.1]) or (EDA16 [AT1G61140.3]) or (SWI2 [AT1G03750.1]) or (CHR17 [AT5G18620.2]) or (AT5G05130 [AT5G05130.1])

285. RXN-10774 (RXN_10774), EC 3.6.1.60
   5',5'''-diadenosine pentaphosphate + H2O <=> H+ + AMP + adenosine tetraphosphate  (cytosol)
   Genes: (NUDX13 [AT3G26690.1]) or (NUDX27 [AT5G06340.1]) or (NUDX26 [AT3G10620.1])

286. RXN-10770 (RXN_10770)
   H2O + ADP-α-D-glucose <=> 2 H+ + α-D-glucose 1-phosphate + AMP  (cytosol)
   Genes: NUDX14 [AT4G11980.1]

287. maltodextrin phosphorylase (RXN_12171), EC 2.4.1.1
   pI + 4-{(1,4)-alpha-D-glucosyl}(n-1)-D-glucose <=> α-D-glucose 1-phosphate + 4-{(1,4)-alpha-D-glucosyl}(n-1)-D-glucose  (cytosol)
   Genes: (PHS2 [AT3G46970.1]) or (PHS1 [AT3G29320.1])

288. glycogen phosphorylase (GLYCOPHOSPHORYL_RXN), EC 2.4.1.1
   6-alpha-D-(1,4-alpha-D-glucano)-glucan + pI <=> a limit dextrin + α-D-glucose 1-phosphate  (cytosol)
   Genes: (PHS2 [AT3G46970.1]) or (PHS1 [AT3G29320.1])

289. RXN-9023 (RXN_9023), EC 2.4.1.25
   a limit dextrin <=> Truncated-Limit-Dextrins  (cytosol)
   Genes: (DPE1) or (AT5G64850 [AT5G64850.1]) or (DPE2 [AT2G40840.1])

290. starch phosphorylase (RXN_1826), EC 2.4.1.1
   Long-linear-glucans + pI <=> Long-linear-glucans + α-D-glucose 1-phosphate  (cytosol)
   Genes: PHS1 [AT3G29320] or PHS2 [AT3G46970]

291. RXN-12392 (RXN_12392), EC 2.4.1.1
   pI + Linear-Malto-Oligosaccharides <=> α-D-glucose 1-phosphate + Linear-Malto-Oligosaccharides  (cytosol)
   Genes: (PHS2 [AT3G46970.1]) or (PHS1 [AT3G29320.1])

292. MALDEXPHOSPHORYL-RXN (MALDEXPHOSPHORYL_RXN), EC 2.4.1.1
   maltotetraose + pI <=> α-D-glucose 1-phosphate + a maltodextrin  (cytosol)
   Genes: (PHS2 [AT3G46970.1]) or (PHS1 [AT3G29320.1])

293. maltodextrin phosphorylase (RXN_9025), EC 2.4.1.1
   pI + a debranched limit dextrin <=> α-D-glucose 1-phosphate  (cytosol)
   Genes: (PHS2 [AT3G46970.1]) or (PHS1 [AT3G29320.1])

294. glycogen phosphorylase (GLYMALTOPHOSPHORYL_RXN), EC 2.4.1.1
   6-alpha-D-(1,4-alpha-D-glucano)-glucan + pI <=> α-D-glucose 1-phosphate + maltotetraose  (cytosol)
   Genes: (PHS2 [AT3G46970.1]) or (PHS1 [AT3G29320.1])

295. maltodextrin phosphorylase (RXN0_5182), EC 2.4.1.1
   maltotetraose + pI <=> α-D-glucose 1-phosphate + maltotriose  (cytosol)
   Genes: (PHS2 [AT3G46970.1]) or (PHS1 [AT3G29320.1])

296. RXN0-5184 (RXN0_5184), EC 2.4.1.1
   1-4-alpha-D-Glucan + pI <=> α-D-glucose 1-phosphate + 1-4-alpha-D-Glucan  (cytosol)
   Genes: (PHS2 [AT3G46970.1]) or (PHS1 [AT3G29320.1])

297. RXN-1827 (RXN_1827), EC 3.2.1.2
   H2O + 1-4-alpha-D-Glucan <=> α-maltose + 1-4-alpha-D-Glucan  (cytosol)
   Genes: (BAM1) or (BAM6 [AT2G32290.1]) or (BMY2 [AT5G45300.2]) or (BMY3 [BAM9]) or (BAM5 [AT4G15210.2]) or (BAM4) or (BMY2 [BAM8]) or (BAM5) or (BAM3) or (BAM2) or (BAM4 [AT5G55700.2]) or (BAM7 [AT2G45880.1])

298. RXN-2141 (RXN_2141), EC 3.2.1.20
   H2O + α-maltose <=> 2 α-D-glucose  (cytosol)
   Genes: (HGL1 [AT3G23640.2]) or (RSW3 [AT5G63840.1]) or (XYL1 [AT1G68560.1]) or (AT3G45940 [AT3G45940.1]) or (HGL1 [AT3G23640.1]) or (AT5G11720 [AT5G11720.1])

299. RXN-1828 (RXN_1828), EC 2.4.1.25
   Long-linear-glucans + α-D-glucose <=> Short-glucans  (cytosol)
   Genes: (DPE1) or (AT5G64850 [AT5G64850.1]) or (DPE2 [AT2G40840.1])

300. RXN-1825 (RXN_1825), EC 3.2.1.1
   H2O + Long-linear-glucans <=> Short-glucans  (cytosol)
   Genes: (AMY2 [AT1G76130.1]) or (AMY3 [AT1G69830.1]) or (AMY1 [AT4G25000.1])

301. 3.2.1.73-RXN (_3_2_1_73_RXN)
   H2O + lichenan <=> Short-glucans  (cytosol)
   Genes: (AT5G20390 [AT5G20390.1]) or (BETAG4 [AT5G20330.1])

302. RXN-11183 (RXN_11183), EC 3.2.1.147
   H+ + H2O + 2-propenyl-glucosinolate <=> α-D-glucose + 2-propenyl-thiohydroximate-O-sulfate  (cytosol)
   Genes: (TGG2 [AT5G25980.1]) or (TGG2) or (BGLU36 [AT1G51490.1]) or (BGLU34 [TGG4]) or (BGLU34 [AT1G47600.2]) or (TGG1 [AT5G26000.2]) or (TGG2 [AT5G25980.3]) or (TGG1) or (TGG3 [AT5G48375.1]) or (BGLU35 [TGG5])

303. RXN-11182 (RXN_11182), EC 3.2.1.147
   3-butenylglucosinolate + H+ + H2O <=> 3-butenyl-thiohydroximate-O-sulfate + α-D-glucose  (cytosol)
   Genes: (TGG2 [AT5G25980.1]) or (TGG2) or (BGLU36 [AT1G51490.1]) or (BGLU34 [TGG4]) or (BGLU34 [AT1G47600.2]) or (TGG1 [AT5G26000.2]) or (TGG2 [AT5G25980.3]) or (TGG1) or (TGG3 [AT5G48375.1]) or (BGLU35 [TGG5])

304. 4-α-glucosyltransferase (RXN_12193), EC 2.4.1.25
   maltose + 4-{(1,4)-alpha-D-glucosyl}(n-1)-D-glucose <=> α-D-glucose + 4-{(1,4)-alpha-D-glucosyl}(n-1)-D-glucose  (cytosol)
   Genes: (DPE1) or (AT5G64850 [AT5G64850.1]) or (DPE2 [AT2G40840.1])

305. MALTODEXGLUCOSID-RXN (MALTODEXGLUCOSID_RXN), EC 3.2.1.20
   H2O + 1-4-alpha-D-Glucan <=> 1-4-alpha-D-Glucan + α-D-glucose  (cytosol)
   Genes: (HGL1 [AT3G23640.2]) or (RSW3 [AT5G63840.1]) or (GCS1 [AT1G67490.1]) or (XYL1 [AT1G68560.1]) or (AT3G45940 [AT3G45940.1]) or (HGL1 [AT3G23640.1]) or (AT5G11720 [AT5G11720.1])

306. RXN0-5183 (RXN0_5183), EC 3.2.1.20
   H2O + maltotriose <=> maltose + α-D-glucose  (cytosol)
   Genes: (HGL1 [AT3G23640.2]) or (RSW3 [AT5G63840.1]) or (XYL1 [AT1G68560.1]) or (AT3G45940 [AT3G45940.1]) or (HGL1 [AT3G23640.1]) or (AT5G11720 [AT5G11720.1])

307. 3.2.1.58-RXN (_3_2_1_58_RXN)
   H2O + 1-3-beta-D-Glucans <=> 1-3-beta-D-Glucans + α-D-glucose  (cytosol)
   Genes: BG5 [AT5G20340.1]

308. 3.2.1.84-RXN (_3_2_1_84_RXN)
   1-3-alpha-D-Glucans <=> 1-3-alpha-D-Glucans + α-D-glucose  (cytosol)
   Genes: RSW3 [AT5G63840.1]

309. 3.2.1.39-RXN (_3_2_1_39_RXN)
   H2O + 1-3-beta-D-Glucans <=> β-D-glucose + 1-3-beta-D-Glucans  (cytosol)
   Genes: (MEE48 [AT4G14080.1]) or (AT2G26600 [AT2G26600.2]) or (AT2G05790 [AT2G05790.1]) or (AT2G16230 [AT2G16230.1]) or (AT2G26600 [AT2G26600.1]) or (AT3G07320 [AT3G07320.1]) or (AT5G56590 [AT5G56590.1]) or (BG_PPAP [AT5G42100.2]) or (AT5G64790 [AT5G64790.1]) or (AT2G30933 [AT2G30933.1]) or (AT1G66870 [AT1G66870.1]) or (AT4G09090 [AT4G09090.1]) or (AT1G11820 [AT1G11820.1]) or (AT2G27500 [AT2G27500.2]) or (AT3G15800 [AT3G15800.1]) or (AT1G33220 [AT1G33220.1]) or (AT4G09467 [AT4G09467.1]) or (AT3G13560 [AT3G13560.3]) or (AT4G26830 [AT4G26830.1]) or (AT4G34480 [AT4G34480.1]) or (AT2G01630 [AT2G01630.2]) or (AT4G18340 [AT4G18340.1]) or (AT3G55780 [AT3G55780.1]) or (AT5G58480 [AT5G58480.1]) or (AT4G09464 [AT4G09464.1]) or (AT2G01630 [AT2G01630.1]) or (BG1 [AT3G57270.1]) or (AT3G13560 [AT3G13560.2]) or (AT5G35740 [AT5G35740.1]) or (AT5G55180 [AT5G55180.1]) or (AT1G66852 [AT1G66852.1]) or (AT2G39640 [AT2G39640.1]) or (AT5G42720 [AT5G42720.1]) or (AT3G55430 [AT3G55430.1]) or (AT3G61810 [AT3G61810.1]) or (AT3G46570 [AT3G46570.1]) or (AT4G09466 [AT4G09466.1]) or (AT5G67460 [AT5G67460.1]) or (AT2G04910 [AT2G04910.2]) or (AT5G20870 [AT5G20870.1]) or (AT1G11820 [AT1G11820.2]) or (BG_PPAP [AT5G42100.1]) or (AT1G77790 [AT1G77790.1]) or (AT4G09465 [AT4G09465.1]) or (AT4G05430 [AT4G05430.1]) or (AT1G77780 [AT1G77780.1]) or (AT2G27500 [AT2G27500.3]) or (BG3 [AT3G57240.1]) or (AT5G55180 [AT5G55180.2]) or (BGL2 [AT3G57260.1]) or (AT5G24318 [AT5G24318.2]) or (AT1G32860 [AT1G32860.1]) or (AT4G31140 [AT4G31140.1]) or (AT4G17180 [AT4G17180.1]) or (AT3G04010 [AT3G04010.1]) or (AT5G24318 [AT5G24318.1]) or (AT2G27500 [AT2G27500.1]) or (AT5G63240 [AT5G63240.1]) or (AT4G16260 [AT4G16260.1]) or (AT4G29360 [AT4G29360.2]) or (AT4G29360 [AT4G29360.1]) or (AT1G64760 [AT1G64760.1]) or (AT5G58090 [AT5G58090.1]) or (AT1G78520 [AT1G78520.1]) or (AT3G24330 [AT3G24330.1]) or (AT1G30080 [AT1G30080.1]) or (AT3G13560 [AT3G13560.1]) or (AT5G20560 [AT5G20560.1]) or (AT2G19440 [AT2G19440.1]) or (AT5G18220 [AT5G18220.1]) or (AT3G23770 [AT3G23770.1]) or (BG5 [AT5G20340.1]) or (AT2G43670 [AT2G43670.1]) or (AT1G64760 [AT1G64760.2]) or (AT4G09462 [AT4G09462.1]) or (AT1G66250 [AT1G66250.1])

310. RXN-1781 (RXN_1781), EC 2.4.1.99
   sucrose <=> β-D-glucose + 1-kestotriose  (cytosol)
   Genes: (AT1G62660 [AT1G62660.1]) or (ATBETAFRUCT4 [AT1G12240.1])

311. MALTODEG-RXN (MALTODEG_RXN)
   maltose + maltohexaose <=> β-D-glucose + maltoheptaose  (cytosol)
   Genes: DPE2 [AT2G40840.1]

312. cellobiose β-glucosidase (RXN_10773), EC 3.2.1.21
   H2O + cellobiose <=> 2 β-D-glucose  (cytosol)
   Genes: (BGLU14 [AT2G25630.1]) or (BGLU33 [AT2G32860.2]) or (BGLU25 [AT3G03640.1]) or (BGLU17 [AT2G44480.2]) or (AT5G04885 [AT5G04885.1]) or (BGLU29 [AT2G44470.3]) or (BGLU43 [AT3G18070.2]) or (BGLU44) or (BGLU33 [AT2G32860.1]) or (AT3G62710 [AT3G62710.1]) or (AT5G20940 [AT5G20940.1]) or (BGLU32 [AT5G24550.1]) or (AT3G47050 [AT3G47050.2]) or (BGLU24 [AT5G28510.1]) or (BGLU36 [AT1G51490.1]) or (BGLU11 [AT1G02850.5]) or (TGG1 [AT5G26000.2]) or (BGLU18 [AT1G52400.2]) or (BGLU16 [AT3G60130.2]) or (PEN2) or (BGLU8 [AT3G62750.1]) or (PYK10 [AT3G09260.1]) or (AT5G20950 [AT5G20950.2]) or (BGLU1 [AT1G45191.1]) or (BGLU45 [AT1G61810.2]) or (AT3G47050 [AT3G47050.1]) or (BGLU11 [AT1G02850.4]) or (TGG2 [AT5G25980.1]) or (BGLU34 [TGG4]) or (BGLU29 [AT2G44470.2]) or (BGLU16 [AT3G60130.1]) or (BGLU45 [AT1G61810.3]) or (BGLU11 [AT1G02850.3]) or (BGLU31 [AT5G24540.1]) or (BGLU35 [TGG5]) or (BGLU29 [AT2G44470.1]) or (AT3G47000 [AT3G47000.1]) or (BGLU40 [AT1G26560.1]) or (BGLU27 [AT3G60120.1]) or (BG1) or (BGLU16 [AT3G60130.3]) or (BGLU5 [AT1G60260.1]) or (TGG2) or (BGLU9 [AT4G27820.1]) or (BGLU3 [AT4G22100.1]) or (AT5G20950 [AT5G20950.1]) or (BGLU43 [AT3G18070.1]) or (BGLU34 [AT1G47600.2]) or (BGLU10 [AT4G27830.1]) or (BGLU4 [AT1G60090.1]) or (BGLU2 [AT5G16580.1]) or (BGLU41 [AT5G54570.1]) or (TGG1) or (BGLU21 [AT1G66270.2]) or (BGLU21 [AT1G66270.1]) or (BGLU17 [AT2G44480.1]) or (BGLU13 [AT5G44640.1]) or (BGLU6 [AT1G60270.1]) or (BGLU22 [AT1G66280.1]) or (DIN2 [AT3G60140.1]) or (BGLU46 [AT1G61820.3]) or (BGLU42 [AT5G36890.2]) or (ATA27 [AT1G75940.1]) or (BGLU46 [AT1G61820.1]) or (BGLU42 [AT5G36890.1]) or (BGLU11 [AT1G02850.1]) or (AT3G47010 [AT3G47010.1]) or (BGLU15 [AT2G44450.1]) or (BGLU12 [AT5G42260.1]) or (BGLU11 [AT1G02850.2]) or (BGLU19 [AT3G21370.1]) or (BGLU45 [AT1G61810.1]) or (BGLU28 [AT2G44460.1]) or (BGLU47 [AT4G21760.1]) or (BGLU7 [AT3G62740.1]) or (TGG2 [AT5G25980.3]) or (BGLU1 [AT1G45191.2]) or (AT3G47040 [AT3G47040.1]) or (BGLU18 [AT1G52400.3]) or (AT3G47040 [AT3G47040.2]) or (AT3G47010 [AT3G47010.2])